Inorganic Ion Transport and Metabolism in an organism or community that the file does not name
Subsystem of SRR9274689.asm1 (Gibbons-Lab/2021_microbiome_course_data), a genome-scale metabolic model of an organism or community that the file does not name. It holds 60 reactions and 59 genes.
The model file names no subsystems; reactions are grouped by the subsystem or pathway that their identifiers have in BiGG, VMH, KEGG or MetaCyc, so a group may be only a fragment of its pathway.

1. Calcium / sodium antiporter (1:1)
   Calcium [cytosol] + Sodium [periplasm] <=> Calcium [periplasm] + Sodium [cytosol]
   Genes: k141_75_30
   Rhea 29255, 29256; MetaNetX MNXR96460

2. Cyanide sulfurtransferase (periplasmic), EC 2.8.1.1
   Hydrogen cyanide + Thiosulfate => H+ + Sulfite + Thiocyanate  (periplasm)
   Genes: k141_61_16
   Rhea 16881, 16882; KEGG R01931; MetaNetX MNXR138187

3. 23dhbsz3  Fe III import
   2-3-dihydroxybenzoylserine trimer-Fe-III [extracellular space] + H+ [periplasm] => 2-3-dihydroxybenzoylserine trimer-Fe-III [periplasm] + H+ [cytosol]
   Genes: k141_58_17
   MetaNetX MNXR97373

4. 23dhbsz3 Fe III transport via ABC system periplasm
   ATP [cytosol] + 2-3-dihydroxybenzoylserine trimer-Fe-III [periplasm] + H2O [cytosol] => ADP [cytosol] + 2-3-dihydroxybenzoylserine trimer-Fe-III [cytosol] + H+ [cytosol] + Phosphate [cytosol]
   Genes: k141_122_83 and k141_162_14
   MetaNetX MNXR97371

5. Fe3dhbzs3 Fe III reduction and offloading
   FADH2 + 2 2-3-dihydroxybenzoylserine trimer-Fe-III => 2 2-3-dihydroxybenzoylserine trimer + FAD + 2 Fe2+ + 4 H+  (cytosol)
   MetaNetX MNXR99539

6. 23DHBS polymer hydrolase
   2-3-dihydroxybenzoylserine trimer + H2O => 2-3-dihydroxybenzoylserine dimer + 2,3-dihydroxybenzoylserine + H+  (cytosol)
   MetaNetX MNXR97376

7. 23DHBS polymer hydrolase
   2-3-dihydroxybenzoylserine dimer + H2O => 2 2,3-dihydroxybenzoylserine + H+  (cytosol)
   MetaNetX MNXR97375

8. Iron (II) transport via ABC system (periplasm)
   ATP [cytosol] + Fe2+ [periplasm] + H2O [cytosol] => ADP [cytosol] + Fe2+ [cytosol] + H+ [cytosol] + Phosphate [cytosol]
   Genes: k141_198_64 or k141_213_8
   MetaNetX MNXR99504

9. Iron (II) transport in via proton symport (periplasm)
   Fe2+ [periplasm] + H+ [periplasm] => Fe2+ [cytosol] + H+ [cytosol]
   Genes: k141_115_7
   Rhea 29579, 29580; MetaNetX MNXR99501

10. Iron (+2) transport in via permease (no H+)
   Fe2+ [periplasm] => Fe2+ [cytosol]
   Genes: k141_90_43
   Rhea 28486, 28487; MetaNetX MNXR99505

11. Iron transport from ferric-dicitrate via ABC system (periplasm)
   ATP [cytosol] + Fe(III)dicitrate [periplasm] + H2O [cytosol] => ADP [cytosol] + 2 Citrate [cytosol] + Iron (Fe3+) [cytosol] + H+ [cytosol] + Phosphate [cytosol]
   Genes: k141_112_13 or (k141_122_83 and k141_2_2) or (k141_112_12 and k141_122_83 and k141_162_14) or (k141_122_83 and k141_162_14 and k141_9_106)
   MetaNetX MNXR99508

12. Fe-enterobactin transport via ABC system (periplasm), EC 3.6.3.34
   ATP [cytosol] + Fe-enterobactin [periplasm] + H2O [cytosol] => ADP [cytosol] + Fe-enterobactin [cytosol] + H+ [cytosol] + Phosphate [cytosol]
   Genes: (k141_122_83 and k141_162_14) or (k141_122_83 and k141_9_107) or (k141_122_83 and k141_162_14 and k141_9_106)
   MetaNetX MNXR99546

13. Fe-enterobactin reduction (Fe(III)-unloading)
   FADH2 + 2 Fe-enterobactin => 2 Enterochelin + FAD + 2 Fe2+ + 2 H+  (cytosol)
   MetaNetX MNXR99543

14. Enterochelin transport (secretion periplasm)
   Enterochelin [periplasm] + H+ [periplasm] => Enterochelin [extracellular space] + H+ [cytosol]
   MetaNetX MNXR99548

15. Ferroxidase, EC 1.16.3.1
   4 Fe2+ + 4 H+ + O2 => 4 Iron (Fe3+) + 2 H2O  (periplasm)
   Rhea 11148, 11149; KEGG R00078; MetaNetX MNXR99561

16. Iron (III) transport via ABC system (periplasm to cytoplasm), EC 3.6.3.30
   ATP [cytosol] + Iron (Fe3+) [periplasm] + H2O [cytosol] => ADP [cytosol] + Iron (Fe3+) [cytosol] + H+ [cytosol] + Phosphate [cytosol]
   Genes: k141_272_8 or k141_51_4 or (k141_199_4 and k141_272_8)
   Rhea 12332, 12333; MetaNetX MNXR99525

17. Hydrogen sulfide oxidation
   Hydrogen sulfide + 2 O2 => 2 H+ + Sulfate  (cytosol)
   Genes: none (spontaneous)
   MetaNetX MNXR100493

18. Mercury (Hg+2) ABC transporter (periplasm)
   ATP [cytosol] + H2O [cytosol] + Mercury charged 2 [cytosol] => ADP [cytosol] + H+ [cytosol] + Mercury charged 2 [periplasm] + Phosphate [cytosol]
   Genes: k141_215_17
   MetaNetX MNXR100623

19. Magnesium (+2) transport in via diffusion
   Magnesium [periplasm] => Magnesium [cytosol]
   Genes: k141_244_7 or k141_275_45
   Rhea 29827, 29828; MetaNetX MNXR101507

20. Magnesium (Mg+2) ABC transporter (ubtake, periplasm), EC 3.6.3.2
   ATP [cytosol] + H2O [cytosol] + Magnesium [periplasm] => ADP [cytosol] + H+ [cytosol] + Magnesium [cytosol] + Phosphate [cytosol]
   Genes: k141_123_18 or k141_215_31 or (k141_244_7 and k141_2_53)
   Rhea 10260, 10261; MetaNetX MNXR101505

21. Manganese transport in via permease (no H+)
   Manganese [periplasm] => Manganese [cytosol]
   Genes: k141_90_43
   Rhea 28699, 28700; MetaNetX MNXR101670

22. Manganese Mn2 transport via ABC system periplasm, EC 3.6.3.35
   ATP [cytosol] + H2O [cytosol] + Manganese [periplasm] => ADP [cytosol] + H+ [cytosol] + Manganese [cytosol] + Phosphate [cytosol]
   Genes: k141_185_20 or k141_187_10 or k141_198_64 or k141_21_3
   Rhea 17365, 17366; MetaNetX MNXR101680

23. Sodium proton antiporter (H:NA is 2) (periplasm)
   2 H+ [periplasm] + Sodium [cytosol] => 2 H+ [cytosol] + Sodium [periplasm]
   Genes: k141_166_9
   Rhea 29251, 29252; MetaNetX MNXR101915

24. Sodium transport out via proton antiport (cytoplasm to periplasm)
   H+ [periplasm] + Sodium [cytosol] => H+ [cytosol] + Sodium [periplasm]
   Genes: k141_150_40 or k141_220_59 or k141_268_64 or k141_6_14
   Rhea 29419, 29420; MetaNetX MNXR101803

25. Ammonia reversible transport (periplasm)
   Ammonium [periplasm] <=> Ammonium [cytosol]
   Genes: k141_58_59 (can also be spontaneous)
   Rhea 28747, 28748; MetaNetX MNXR101950

26. Nitrite transport in via proton symport, reversible (periplasm)
   H+ [periplasm] + Nitrite [periplasm] => H+ [cytosol] + Nitrite [cytosol]
   Genes: k141_85_6
   MetaNetX MNXR101984

27. O2 transport via diffusion (periplasm)
   O2 [periplasm] <=> O2 [cytosol]
   Genes: none (spontaneous)
   MetaNetX MNXR102090

28. Phosphate reversible transport via symport (periplasm)
   H+ [periplasm] + Phosphate [periplasm] => H+ [cytosol] + Phosphate [cytosol]
   Genes: k141_150_39
   Rhea 29939, 29940; MetaNetX MNXR102872

29. Phosphate export via facillated diffusion (periplasm)
   Phosphate [cytosol] => Phosphate [periplasm]
   Genes: k141_215_28

30. Phosphate transport via ABC system (uptake, periplasm), EC 3.6.3.27
   ATP [cytosol] + H2O [cytosol] + Phosphate [periplasm] => ADP [cytosol] + H+ [cytosol] + 2 Phosphate [cytosol]
   Genes: (k141_7_12 and k141_7_13 and k141_7_14) or (k141_253_26 and k141_7_12 and k141_7_13 and k141_7_14)
   Rhea 24440, 24441; MetaNetX MNXR102870

31. Salmochelin S4 Fe III transport via ABC system periplasm
   ATP [cytosol] + H2O [cytosol] + Salmochelin-S4-Fe-III [periplasm] => ADP [cytosol] + H+ [cytosol] + Phosphate [cytosol] + Salmochelin-S4-Fe-III [cytosol]
   Genes: (k141_122_83 and k141_162_14) or (k141_122_83 and k141_9_107) or (k141_122_83 and k141_162_14 and k141_9_106)
   MetaNetX MNXR104256

32. Salmochelin S4 Fe III reduction Fe III unloading
   FADH2 + 2 Salmochelin-S4-Fe-III => FAD + 2 Fe2+ + 4 H+ + 2 Salmochelin-S4  (cytosol)
   MetaNetX MNXR104253

33. Salmochelin S4 transport secretion periplasm
   H+ [periplasm] + Salmochelin-S4 [periplasm] => H+ [cytosol] + Salmochelin-S4 [extracellular space]
   MetaNetX MNXR104261

34. Selenite transport via diffusion, cytosol
   Selenite [extracellular space] <=> Selenite [cytosol]
   Rhea 34891, 34892; MetaNetX MNXR104325

35. Selenatenate transport via ABC system (periplasm)
   ATP [cytosol] + H2O [cytosol] + Selenate [periplasm] => ADP [cytosol] + H+ [cytosol] + Phosphate [cytosol] + Selenate [cytosol]
   Genes: k141_199_4 or k141_2_2

36. SELt
   Selenate [extracellular space] <=> Selenate [cytosol]

37. Selenate transport via proton symport (periplasm)
   2 H+ [periplasm] + Selenate [periplasm] => 2 H+ [cytosol] + Selenate [cytosol]
   Genes: k141_199_4
   MetaNetX MNXR104328

38. Selenite ABC transporter (periplasm)
   ATP [cytosol] + H2O [cytosol] + Selenite [periplasm] => ADP [cytosol] + H+ [cytosol] + Phosphate [cytosol] + Selenite [cytosol]
   Genes: k141_199_4

39. Selenite transport via proton symport (periplasm)
   H+ [periplasm] + Selenite [periplasm] => H+ [cytosol] + Selenite [cytosol]
   Genes: k141_199_4
   MetaNetX MNXR104445

40. Sulfate transport in via proton symport (periplasm to cytoplasm)
   H+ [periplasm] + Sulfate [periplasm] => H+ [cytosol] + Sulfate [cytosol]
   Genes: k141_237_33
   Rhea 28574, 28575; MetaNetX MNXR104466

41. Sulfate transport via ABC system (periplasm), EC 3.6.3.25
   ATP [cytosol] + H2O [cytosol] + Sulfate [periplasm] => ADP [cytosol] + H+ [cytosol] + Phosphate [cytosol] + Sulfate [cytosol]
   Genes: k141_199_4 or k141_2_2 or k141_50_10 or k141_7_13
   Rhea 10192, 10193; MetaNetX MNXR104655

42. Thiosulfate transport via ABC system (periplasm), EC 3.6.3.25
   ATP [cytosol] + H2O [cytosol] + Thiosulfate [periplasm] => ADP [cytosol] + H+ [cytosol] + Phosphate [cytosol] + Thiosulfate [cytosol]
   Genes: k141_199_4 or k141_2_2 or k141_50_10
   Rhea 29871, 29872; MetaNetX MNXR104964

43. Cadmium (Cd+2) ABC transporter (periplasm), EC 3.6.3.3, 3.6.3.46
   ATP [cytosol] + Cadmium [cytosol] + H2O [cytosol] => ADP [cytosol] + Cadmium [periplasm] + H+ [cytosol] + Phosphate [cytosol]
   Genes: k141_215_17
   Rhea 12132, 12133; MetaNetX MNXR96495

44. Cadmium (+2) transport in via permease (no H+)
   Cadmium [periplasm] => Cadmium [cytosol]
   Genes: k141_90_43
   Rhea 28707, 28708; MetaNetX MNXR96499

45. Chloride transport out via proton antiport (2:1) (periplasm)
   2 Chloride [cytosol] + H+ [periplasm] => 2 Chloride [periplasm] + H+ [cytosol]
   Genes: k141_150_25 or k141_91_7
   Rhea 29567, 29568; MetaNetX MNXR96796

46. Chloride ion transport in via diffusion (periplasm)
   Chloride [periplasm] => Chloride [cytosol]

47. Cobalt (Co+2) ABC transporter (periplasm)
   ATP [cytosol] + Co2+ [cytosol] + H2O [cytosol] => ADP [cytosol] + Co2+ [periplasm] + H+ [cytosol] + Phosphate [cytosol]
   Genes: k141_215_17 or k141_2_2
   Rhea 32779, 32780; MetaNetX MNXR96819

48. Cobalt transport in via permease (no H+)
   Co2+ [periplasm] => Co2+ [cytosol]
   Genes: k141_275_45 or k141_90_43
   Rhea 28578, 28579; MetaNetX MNXR96821

49. Cobalt II transport via ABC system periplasm I
   ATP [cytosol] + Co2+ [periplasm] + H2O [cytosol] => ADP [cytosol] + Co2+ [cytosol] + H+ [cytosol] + Phosphate [cytosol]
   Genes: k141_268_72 or k141_2_2
   Rhea 32779, 32780; MetaNetX MNXR96862

50. Copper (Cu+2) ABC transporter (periplasm), EC 3.6.3.4
   ATP [cytosol] + Copper [cytosol] + H2O [cytosol] => ADP [cytosol] + Copper [periplasm] + H+ [cytosol] + Phosphate [cytosol]
   Genes: k141_192_86 or k141_215_17
   Rhea 10376, 10377; MetaNetX MNXR96950

51. Copper transport in via permease (no H+)
   Copper [periplasm] => Copper [cytosol]
   Genes: k141_90_43
   Rhea 28703, 28704; MetaNetX MNXR96951

52. Potassium ABC transporter (periplasm), EC 3.6.3.10, 3.6.3.12
   ATP [cytosol] + H2O [cytosol] + Potassium [periplasm] => ADP [cytosol] + H+ [cytosol] + Potassium [cytosol] + Phosphate [cytosol]
   Genes: (k141_37_10 and k141_37_11) or (k141_37_10 and k141_37_11 and k141_37_9) or (k141_37_10 and k141_37_11 and k141_37_7 and k141_37_9)
   Rhea 16777, 16778; MetaNetX MNXR100657

53. Potassium transport out via proton antiport (periplasm)
   H+ [periplasm] + Potassium [cytosol] => H+ [cytosol] + Potassium [periplasm]
   Genes: k141_117_2 or k141_150_40 or k141_45_25 or k141_54_15 or k141_9_13
   Rhea 29467, 29468; MetaNetX MNXR100939

54. Potassium transport in via proton symport (periplasm)
   H+ [periplasm] + Potassium [periplasm] => H+ [cytosol] + Potassium [cytosol]
   Genes: k141_150_7 or k141_2_55 or k141_85_14
   Rhea 28490, 28491; MetaNetX MNXR100951

55. Nickle (Ni+2) ABC transporter (periplasm), EC 3.6.3.24
   ATP [cytosol] + H2O [cytosol] + Nickel [cytosol] => ADP [cytosol] + H+ [cytosol] + Nickel [periplasm] + Phosphate [cytosol]
   Genes: k141_215_17
   Rhea 15557, 15558; MetaNetX MNXR101955

56. Nickel (+2) transport in via permease (no H+)
   Nickel [periplasm] => Nickel [cytosol]
   Genes: k141_275_45
   Rhea 29831, 29832; MetaNetX MNXR101958

57. Nickel transport via ABC system (uptake, periplasm), EC 3.6.3.24
   ATP [cytosol] + H2O [cytosol] + Nickel [periplasm] => ADP [cytosol] + H+ [cytosol] + Nickel [cytosol] + Phosphate [cytosol]
   Genes: k141_123_18 or k141_162_14 or k141_2_2 or k141_50_36 or k141_59_71
   Rhea 15557, 15558; MetaNetX MNXR101959

58. Zinc (Zn+2) ABC transporter, efflux (periplasm), EC 3.6.3.5
   ATP [cytosol] + H2O [cytosol] + Zinc [cytosol] => ADP [cytosol] + H+ [cytosol] + Phosphate [cytosol] + Zinc [periplasm]
   Genes: k141_215_17
   Rhea 20621, 20622; MetaNetX MNXR105277

59. Zinc transport in via permease (no H+)
   Zinc [periplasm] => Zinc [cytosol]
   Genes: k141_90_43
   Rhea 29351, 29352; MetaNetX MNXR105280

60. Zinc (Zn+2) transport via ABC system (periplasm), EC 3.6.3.5
   ATP [cytosol] + H2O [cytosol] + Zinc [periplasm] => ADP [cytosol] + H+ [cytosol] + Phosphate [cytosol] + Zinc [cytosol]
   Genes: k141_177_3 or k141_185_20 or k141_199_4 or k141_21_3 or k141_2_2 or (k141_198_64 and k141_21_3)
   Rhea 29795, 29796; MetaNetX MNXR105281

Genes: k141_75_30, k141_215_17, k141_90_43, k141_150_25, k141_91_7, k141_2_2, k141_275_45, k141_192_86, k141_61_16, k141_268_72, k141_122_83, k141_162_14, k141_58_17, k141_198_64, k141_213_8, k141_115_7, k141_112_13, k141_112_12, k141_9_106, k141_272_8, k141_51_4, k141_199_4, k141_9_107, k141_37_10, k141_37_11, k141_37_9, k141_37_7, k141_150_7, k141_2_55, k141_85_14, k141_117_2, k141_150_40, k141_45_25, k141_54_15, k141_9_13, k141_244_7, k141_123_18, k141_215_31, k141_2_53, k141_185_20, k141_187_10, k141_21_3, k141_166_9, k141_220_59, k141_268_64, k141_6_14, k141_58_59, k141_50_36, k141_59_71, k141_85_6, k141_150_39, k141_215_28, k141_7_12, k141_7_13, k141_7_14, k141_253_26, k141_237_33, k141_50_10, k141_177_3